One subsystem of SRR9274899.asm1 (Gibbons-Lab/2021_microbiome_course_data), a genome-scale metabolic model of an organism or community that the file does not name: 21 reactions and 7 genes.
The model file names no subsystems; reactions are grouped by the subsystem or pathway that their identifiers have in BiGG, VMH, KEGG or MetaCyc, so a group may be only a fragment of its pathway.

1. DATP:uridine 5'-phosphotransferase, EC 2.7.1.48
   DATP + Uridine → DADP + H+ + UMP  (cytosol)
   Genes: k141_32_281

2. DCMP deaminase, EC 3.5.4.12
   DCMP + H2O + H+ → DUMP + Ammonium  (cytosol)
   Genes: k141_17_87

3. DGTP:uridine 5'-phosphotransferase, EC 2.7.1.48
   DGTP + Uridine → DGDP + H+ + UMP  (cytosol)
   Genes: k141_32_281

4. Dihydropyrimidinase, EC 3.5.2.2
   5,6-dihydrouracil + H2O → N-Carbamoyl-beta-alanine + H+  (cytosol)
   Genes: k141_54_68

5. Beta-ureidopropionase, EC 3.5.1.6
   N-Carbamoyl-beta-alanine + H2O + 2 H+ → Beta-Alanine + CO2 + Ammonium  (cytosol)
   Genes: k141_72_44

6. DTTP:uridine 5'-phosphotransferase, EC 2.7.1.48
   DTTP + Uridine → DTDP + H+ + UMP  (cytosol)
   Genes: k141_32_281

7. Pyrimidine-nucleoside phosphorylase (cytosine), EC 2.4.2.2
   Cytosine + Alpha-D-Ribose 1-phosphate ⇌ Cytidine + Phosphate  (cytosol)

8. DATP:cytidine 5'-phosphotransferase, EC 2.7.1.48
   Cytidine + DATP → CMP + DADP + H+  (cytosol)
   Genes: k141_32_281

9. DCTP:cytidine 5'-phosphotransferase, EC 2.7.1.48
   Cytidine + DCTP → CMP + DCDP + H+  (cytosol)
   Genes: k141_32_281

10. DGTP:cytidine 5'-phosphotransferase, EC 2.7.1.48
   Cytidine + DGTP → CMP + DGDP + H+  (cytosol)
   Genes: k141_32_281

11. DTTP:cytidine 5'-phosphotransferase, EC 2.7.1.48
   Cytidine + DTTP → CMP + DTDP + H+  (cytosol)
   Genes: k141_32_281

12. DUTP:cytidine 5'-phosphotransferase, EC 2.7.1.48
   Cytidine + DUTP ⇌ CMP + DUDP + H+  (cytosol)
   Genes: k141_32_281

13. ITP:cytidine 5'-phosphotransferase, EC 2.7.1.48
   Cytidine + ITP → CMP + H+ + IDP  (cytosol)
   Genes: k141_32_281 or k141_81_78

14. Pyruvate kinase(5), EC 2.7.1.40
   H+ + IDP + Phosphoenolpyruvate → ITP + Pyruvate  (cytosol)
   Genes: k141_15_45

15. Uridine kinase (ITP:Uridine), EC 2.7.1.48
   ITP + Uridine → H+ + IDP + UMP  (cytosol)
   Genes: k141_32_281 or k141_81_78

16. UTP:cytidine 5'-phosphotransferase, EC 2.7.1.48
   Cytidine + UTP → CMP + H+ + UDP  (cytosol)
   Genes: k141_32_281

17. RNTR3_2
   CTP + Reduced FMN → DCTP + FMN C17H19N4O9P + H2O  (cytosol)
   Genes: k141_104_18

18. DCTP:uridine 5'-phosphotransferase, EC 2.7.1.48
   DCTP + Uridine → DCDP + H+ + UMP  (cytosol)
   Genes: k141_32_281

19. RNTR4_2
   Reduced FMN + UTP → DUTP + FMN C17H19N4O9P + H2O  (cytosol)
   Genes: k141_104_18

20. DUTP:uridine 5'-phosphotransferase, EC 2.7.1.48
   DUTP + Uridine → DUDP + H+ + UMP  (cytosol)
   Genes: k141_32_281

21. UTP:uridine 5'-phosphotransferase, EC 2.7.1.48
   Uridine + UTP → H+ + UDP + UMP  (cytosol)
   Genes: k141_32_281

Genes: k141_72_44, k141_32_281, k141_17_87, k141_54_68, k141_81_78, k141_15_45, k141_104_18

Subsystem: Pyrimidine metabolism